One subsystem of Lactobacillus salivarius strain JCM 1047 (Tjmoutinho/Lactobacillus), a genome-scale metabolic model of Ligilactobacillus salivarius: 3 reactions and 3 genes.
The model file names no subsystems; reactions are grouped by the subsystem or pathway that their identifiers have in BiGG, VMH, KEGG or MetaCyc, so a group may be only a fragment of its pathway.

1. Shikimate:NADP+ 3-oxidoreductase, EC 1.1.1.25, 1.1.1.282
   NADP + Shikimate <-> NADPH + H+ + 3-Dehydroshikimate  (cytosol)
   Genes: 1624__SBML_DOT2SBML_DOT__peg_._1671

2. L-arogenate:2-oxoglutarate aminotransferase, EC 2.6.1.57, 2.6.1.78
   Oxaloacetate + Pretyrosine <-> L-Aspartate + Prephenate  (cytosol)
   Genes: 1624__SBML_DOT2SBML_DOT__peg_._666

3. 3-Dehydroquinate hydro-lyase, EC 4.2.1.10
   5-Dehydroquinate -> H2O + 3-Dehydroshikimate  (cytosol)
   Genes: 1624__SBML_DOT2SBML_DOT__peg_._1674

Subsystem: Phenylalanine, tyrosine and tryptophan biosynthesis